Cardiolipin Biosynthesis CL(12:0/14:1(11Z)/18:1(9Z)/22:0) (SMP0005716, PW006514)

Organism: Saccharomyces cerevisiae
Category: Metabolic

Steps
1. Hydrogen Ion + Glycerone phosphate + NADPH => NADP + Glycerol 3-phosphate
2. (2E)-Hexadecenoyl-CoA + Glycerol 3-phosphate => Coenzyme A + 1-palmitoylglycerol 3-phosphate; catalyst: Glycerol-3-phosphate O-acyltransferase (GPT2, SCT1)
3. Palmityl-CoA + 1-palmitoylglycerol 3-phosphate => Coenzyme A + PA(12:0/14:1(11Z)); catalyst: oleoyl-CoA: lysophosphatidate acyltransferase (LOA1, ALE1, TGL4, SLC1, TGL5)
4. Transport: PA(12:0/14:1(11Z)) [Endoplasmic Reticulum] => PA(12:0/14:1(11Z)) [Mitochondrial Outer Membrane]; transporter: ERMES COMPLEX (MMM1, MDM12, MDM10, MDM34)
5. Transport: PA(12:0/14:1(11Z)) [Mitochondrial Outer Membrane] => PA(12:0/14:1(11Z)) [Inner Membrane]; transporter: Ups1/Mdm35p heterodimer (UPS1, MDM35)
6. PA(12:0/14:1(11Z)) + Cytidine triphosphate + Hydrogen Ion => CDP-DG(12:0/14:1(11Z)) + Pyrophosphate; catalyst: Phosphatidate cytidylyltransferase (CDS1, TAM41); EC 2.7.7.41
7. CDP-DG(12:0/14:1(11Z)) + Glycerol 3-phosphate => Cytidine monophosphate + PGP(16:0/16:0) + Hydrogen Ion; catalyst: CDP-diacylglycerol--glycerol-3-phosphate 3-phosphatidyltransferase (PGS1); EC 2.7.8.5
8. Water + PGP(16:0/16:0) => PG(16:0/16:0) + Phosphate; catalyst: Phosphatidylglycerophosphatase GEP4, mitochondrial (GEP4); EC 3.1.3.27
9. PG(16:0/16:0) + CDP-DG(18:1(9Z)/22:0) => Cytidine monophosphate + Hydrogen Ion + CL(12:0/14:1(11Z)/18:1(9Z)/22:0); catalyst: Cardiolipin synthase (CMP-forming) (CRD1); EC 2.7.8.41
10. CL(12:0/14:1(11Z)/18:1(9Z)/22:0) => CL(12:0/14:1(11Z)/18:1(9Z)/22:0) (the change is not specified)
11. CL(12:0/14:1(11Z)/18:1(9Z)/22:0) => 1-MLCL(0:0/16:0/16:0/16:0); catalyst: lipase Cldp1 (CENPK1137D_3078)
12. 1-MLCL(0:0/16:0/16:0/16:0) => 2-MLCL(16:0/16:0/16:0/0:0)
13. 2-MLCL(16:0/16:0/16:0/0:0) => 2-MLCL(16:0/16:0/16:0/0:0) (the change is not specified)
14. 2-MLCL(16:0/16:0/16:0/0:0) => CL(12:0/14:1(11Z)/18:1(9Z)/22:0); catalyst: transacylase Taz1p (CENPK1137D_1833)

Proteins
Glycerol-3-phosphate O-acyltransferase 2 (GPT2, P36148); Glycerol-3-phosphate O-acyltransferase 1 (SCT1, P32784); acyl-CoA:lyso-phospholipid acyltransferase (ALE1, Q08548); Probable 1-acyl-sn-glycerol-3-phosphate acyltransferase (SLC1, P33333); Lipase 4 (TGL4, P36165); Lysophosphatidic acid:oleoyl-CoA acyltransferase 1 (LOA1, Q06508); Lipase 5 (TGL5, Q12043); CDP-diacylglycerol--glycerol-3-phosphate 3-phosphatidyltransferase (PGS1, P25578); Phosphatidate cytidylyltransferase, mitochondrial (TAM41, P53230); Phosphatidylglycerophosphatase GEP4, mitochondrial (GEP4, P38812); Protein UPS1, mitochondrial (UPS1, Q05776); Mitochondrial distribution and morphology protein 34 (MDM34, P53083); Phosphatidate cytidylyltransferase (CDS1, P38221); Mitochondrial distribution and morphology protein 35 (MDM35, O60200); Maintenance of mitochondrial morphology protein 1 (MMM1, P41800); Mitochondrial distribution and morphology protein 10 (MDM10, P18409); Mitochondrial distribution and morphology protein 12 (MDM12, Q92328); Cardiolipin synthase (CMP-forming) (CRD1, Q07560); lipase Cldp1 (CENPK1137D_3078, N1P9W4); transacylase Taz1p (CENPK1137D_1833, N1NWI7)

Metabolites
(2E)-Hexadecenoyl-CoA; 1-MLCL(0:0/16:0/16:0/16:0); 1-palmitoylglycerol 3-phosphate; 2-MLCL(16:0/16:0/16:0/0:0); CDP-DG(12:0/14:1(11Z)); CDP-DG(18:1(9Z)/22:0); CL(12:0/14:1(11Z)/18:1(9Z)/22:0); Coenzyme A; Cytidine monophosphate; Cytidine triphosphate; Glycerol 3-phosphate; Glycerone phosphate; Hydrogen Ion; NADP; NADPH; PA(12:0/14:1(11Z)); PG(16:0/16:0); PGP(16:0/16:0); Palmityl-CoA; Phosphate; Pyrophosphate; Water

Description
The biosynthesis of cardiolipin (CL) begins in the endoplasmic reticulum. Glycerone phosphate interacts with an NADPH resulting in the release of NADP and glycerol 3-phosphate. Glycerol 3-phosphate reacts with glycerol-3-phosphate O-acyltransferase resulting in the release of 1-acyl-sn-glycerol 3-phosphate (lysophosphatidic acid or LysoPA). The resulting compound reacts with an acyl-CoA via lysophosphatidate acyltransferase, resulting in the release of a phosphatidic acid (PA or 1,2-diacyl-sn-glycerol 3-phosphate). Phosphatidic acid is transported to the mitochondrial outer membrane. Once in, it gets transported into the mitochondrial inner membrane. The phosphatidic acid reacts with cytidine triphosphate through a phosphatidate cytidyltransferase resulting in the release of a CDP-diacylglycerol (CDP-DG). The resulting compound reacts with a glycerol 3-phosphate through a CDP-diacylglycerol-glycerol-3-phosphate 3-phosphatidyltransferase resulting in the release of cytidine monophosphate and phosphatidylglycerophosphate (PGP). PGP reacts with phosphatidylglycerophosphatase GEP4 resulting in the release of phosphatidylglycerol (PG). PG reacts with a CDP-DG through a cardiolipin synthase resulting in the release of CL and cytidine monophosphate. Cardiolipin remodelling begins with the removal of an acyl chain to form 1-monolysocardiolipin (1-MLCL) via the lipase Cld1p. This is followed by the enzyme Taz1p transferring an acyl chain from a phospholipid (e.g. phosphatidylcholine) to reform cardiolipin.